One subsystem of bin26.mdl (vicru93/Community-scale-metabolic-modelling-in-AD), a genome-scale metabolic model of an organism or community that the file does not name: 3 reactions and 4 genes.
The model file names no subsystems; reactions are grouped by the subsystem or pathway that their identifiers have in BiGG, VMH, KEGG or MetaCyc, so a group may be only a fragment of its pathway.

1. D-Fructose 6-phosphate:D-glyceraldehyde-3-phosphate glycolaldehyde transferase, EC 2.2.1.1
   D-fructose-6-phosphate + Glyceraldehyde3-phosphate <-> D-Xylulose5-phosphate + D-Erythrose4-phosphate  (cytosol)
   Genes: (bin26.fa_assembly.RAST.CDS.819 and bin26.fa_assembly.RAST.CDS.819_mRNA) or (bin26.fa_assembly.RAST.CDS.63_mRNA and bin26.fa_assembly.RAST.CDS.63)

2. Sedoheptulose 1,7-bisphosphate D-glyceraldehyde-3-phosphate-lyase, EC 4.1.2.13, 4.1.2.-
   Glycerone-phosphate + D-Erythrose4-phosphate -> Sedoheptulose 1,7-bisphosphate  (cytosol)

3. Sedoheptulose 1,7-bisphosphate 1-phosphohydrolase, EC 3.1.3.11, 3.1.3.37
   H2O + Sedoheptulose 1,7-bisphosphate -> Phosphate + Sedoheptulose7-phosphate  (cytosol)

Subsystem: Carbon fixation in photosynthetic organisms